One subsystem of AGORA2 Escherichia coli P0299438 8, a genome-scale metabolic model of Escherichia coli P0299438 8, version 2.01: 15 reactions and 15 genes.

1. 5aizc decarboxylase, EC 4.1.1.21
   5-amino-1-(5-phospho-D-ribosyl)imidazole-4-carboxylate + H+ → 5-amino-1-(5-phospho-D-ribosyl)imidazole + CO2  (cytosol)
   Genes: (ECP02994388_RS03930 and ECP02994388_RS03935) or ECP02994388_RS03930 or ECP02994388_RS03935

2. Adenosine Deaminase, EC 3.5.4.4
   Adenosine + H2O + H+ → Inosine + Ammonium  (cytosol)
   Genes: ECP02994388_RS09855

3. Purine-Nucleoside Phosphorylase (Inosine), EC 2.4.2.1, 2.4.2.15
   Inosine + phosphate ⇌ Hypoxanthine + alpha-D-Ribose 1-phosphate  (cytosol)
   Genes: ECP02994388_RS25935

4. Purine-Nucleoside Phosphorylase (Deoxyinosine), EC 2.4.2.1, 2.4.2.4
   Deoxyinosine + phosphate ⇌ 2-Deoxy-D-ribose 1-phosphate + Hypoxanthine  (cytosol)
   Genes: ECP02994388_RS25935

5. Purine-Nucleoside Phosphorylase (Deoxyadenosine), EC 2.4.2.1
   2-deoxyadenosine + phosphate ⇌ 2-Deoxy-D-ribose 1-phosphate + Adenine  (cytosol)
   Genes: ECP02994388_RS25935

6. Purine-Nucleoside Phosphorylase (Deoxyguanosine), EC 2.4.2.1, 2.4.2.4
   Deoxyguanosine + phosphate ⇌ 2-Deoxy-D-ribose 1-phosphate + Guanine  (cytosol)
   Genes: ECP02994388_RS25935

7. Guanine Deaminase, EC 3.5.4.3
   Guanine + H2O + H+ → Ammonium + Xanthine  (cytosol)
   Genes: ECP02994388_RS17070

8. Xanthine phosphoribosyltransferase, reversible, EC 2.4.2.22, 2.4.2.8
   Diphosphate + Xanthosine 5-phosphate ⇌ 5-Phospho-alpha-D-ribose 1-diphosphate + Xanthine  (cytosol)
   Genes: ECP02994388_RS01810 or ECP02994388_RS02520

9. Xanthine:NAD+ Oxidoreductase, EC 1.17.1.4
   H2O + NAD+ + Xanthine → H+ + NADH + Urate  (cytosol)
   Genes: ECP02994388_RS02660 or (ECP02994388_RS16990 and ECP02994388_RS16995 and unknown gene)

10. Purine-Nucleoside Phosphorylase (Guanosine), EC 2.4.2.1, 2.4.2.15
   Guanosine + phosphate ⇌ Guanine + alpha-D-Ribose 1-phosphate  (cytosol)
   Genes: ECP02994388_RS25935

11. adenosine hydrolase, EC 3.2.2.8
   Adenosine + H2O → Adenine + D-ribose  (cytosol)
   Genes: ECP02994388_RS13530 or ECP02994388_RS01310

12. allantoinase, EC 3.5.2.5
   Allantoin + H2O → allantoate + H+  (cytosol)
   Genes: ECP02994388_RS03880

13. 5-Nucleotidase (IMP), EC 3.1.3.5, 3.1.3.99
   H2O + IMP → Inosine + phosphate  (cytosol)
   Genes: ECP02994388_RS03735

14. ureidoglycolate dehydrogenase, EC 1.1.1.154
   NAD+ + (-)-Ureidoglycolate → H+ + NADH + Oxalureate  (cytosol)
   Genes: ECP02994388_RS03905

15. (S)-urdglyc[c]:nad[c]P+ oxidoreductase, EC 1.1.1.154
   NADP+ + (-)-Ureidoglycolate ⇌ H+ + NADPH + Oxalureate  (cytosol)
   Genes: ECP02994388_RS03905

Genes: ECP02994388_RS03930, ECP02994388_RS03935, ECP02994388_RS09855, ECP02994388_RS13530, ECP02994388_RS01310, ECP02994388_RS03880, ECP02994388_RS17070, ECP02994388_RS03735, ECP02994388_RS25935, ECP02994388_RS03905, ECP02994388_RS01810, ECP02994388_RS02520, ECP02994388_RS02660, ECP02994388_RS16990, ECP02994388_RS16995

Subsystem: Purine catabolism